One carbon pool by folate in an organism or community that the file does not name
Subsystem of sbicolor_plastidial_model_duplicated (samseaver/omic_amn_mm), a genome-scale metabolic model of an organism or community that the file does not name. It holds 8 reactions and 6 genes.
The model file names no subsystems; reactions are grouped by the subsystem or pathway that their identifiers have in BiGG, VMH, KEGG or MetaCyc, so a group may be only a fragment of its pathway.

1. 5,10-methylenetetrahydrofolate:NADP+ oxidoreductase, EC 1.5.1.5
   NADP + 5-10-Methylenetetrahydrofolate → 5-10-Methenyltetrahydrofolate + NADPH  (d0)
   Genes: Sobic.002G172600 or Sobic.009G045800 or Sobic.004G018000

2. 5,10-Methenyltetrahydrofolate 5-hydrolase(decyclizing), EC 3.5.4.9
   H2O + 5-10-Methenyltetrahydrofolate → 10-Formyltetrahydrofolate + H+  (d0)
   Genes: Sobic.002G172600 or Sobic.009G045800 or Sobic.004G018000

3. 5,10-Methenyltetrahydrofolate 5-hydrolase(decyclizing), EC 3.5.4.9
   10-Formyltetrahydrofolate + H+ → H2O + 5-10-Methenyltetrahydrofolate  (d0)

4. S-Aminomethyldihydrolipoylprotein:(6S)-tetrahydrofolate, EC 2.1.2.10
   H2O + 5-10-Methenyltetrahydrofolate → 5-Formyltetrahydrofolate + H+  (d0)
   Genes: Sobic.001G097100 or Sobic.003G373600

5. S-Aminomethyldihydrolipoylprotein:(6S)-tetrahydrofolate, EC 2.1.2.10
   5-Formyltetrahydrofolate + H+ → H2O + 5-10-Methenyltetrahydrofolate  (d0)

6. 5,10-methylenetetrahydrofolate:NADP+ oxidoreductase, EC 1.5.1.5
   5-10-Methenyltetrahydrofolate + NADPH → NADP + 5-10-Methylenetetrahydrofolate  (d0)

7. 5-methyltetrahydrofolate:NAD+ oxidoreductase, EC 1.5.1.20
   5-Methyltetrahydrofolate + NAD → 5-10-Methylenetetrahydrofolate + NADH + H+  (cytosol)
   Genes: Sobic.001G040100

8. 5-methyltetrahydrofolate:NAD+ oxidoreductase, EC 1.5.1.20
   5-10-Methylenetetrahydrofolate + NADH + H+ → 5-Methyltetrahydrofolate + NAD  (cytosol)

Genes: Sobic.002G172600, Sobic.009G045800, Sobic.004G018000, Sobic.001G097100, Sobic.003G373600, Sobic.001G040100